One subsystem of iAN840m (opencobra/cobratoolbox), a genome-scale metabolic model of an organism or community that the file does not name: 6 reactions and 9 genes.

1. phosphoglycerate_dehydrogenase, EC 1.1.1.95
   3 Phospho D glycerate + NAD+ -> 3 Phosphohydroxypyruvate + H_H + Nicotinamide adenine dinucleotide reduced  (cytosol)
   Genes: (serA1) or (serA2)

2. phosphoserine_transaminase, EC 2.6.1.52
   3 Phosphohydroxypyruvate + L Glutamate -> 2 Oxoglutarate + O Phospho L serine  (cytosol)
   Genes: serC

3. phosphoserine phosphatase (L serine), EC 3.1.3.3
   H2O_H2O + O Phospho L serine -> Phosphate_HO4P + L Serine  (cytosol)
   Genes: serB

4. L serine deaminase, EC 4.3.1.17, 4.3.1.19
   L Serine -> Ammonium_H4N + Pyruvate_C3H3O3  (cytosol)
   Genes: (ilvA and sdaA) or (tdcB and sdaA)

5. L threonine dehydrogenase, EC 1.1.1.103
   NAD+ + L Threonine -> L 2 Amino 3 oxobutanoate + H_H + Nicotinamide adenine dinucleotide reduced  (cytosol)
   Genes: tdh

6. glycine C acetyltransferase (irreversible), EC 2.3.1.29
   L 2 Amino 3 oxobutanoate + CoA -> Acetyl CoA + Glycine_C2H5NO2  (cytosol)
   Genes: kbl

Genes: kbl, serA1, serA2, serC, serB, ilvA, sdaA, tdcB, tdh

Subsystem: Glycine and Serine Metabolism